Exchange and demand reactions in Agathobacter rectalis M104/1
Subsystem of 657317.3 (emmamglass/PATHGENN), a genome-scale metabolic model of Agathobacter rectalis M104/1. It holds 52 reactions.

Boundary reactions, extracellular, both ways: L-Histidine; Nitrate; L-Proline; Mg; K+; Ca2+; Riboflavin; Mn2+; L-Methionine; Nicotinamide; BIOT; Na+; L-Phenylalanine; L-Glutamate; Thiamin; Deoxycytidine; Trithionate; Adenosine; L-Valine; Co2+; L-Tryptophan; D-Fructose; Fe2+; L-Leucine; Pyridoxol; Phosphate; Folate; Cytidine; PAN; Tetrathionate; L-Tyrosine; Cl-; H2O; H+; Sulfite; methymenaquinol 7; D-glucose-6-phosphate; Nitrite; Menaquinol 8; L-Alanine; L-Arginine; L-Asparagine; L-Aspartate; L-Cysteine; L-Glutamine; Glycine; L-Isoleucine; L-Lysine; L-Serine; L-Threonine; D-Glucose.

Boundary reactions, cytosol, leaves the system: Biomass.